A KEGG organism pathway
Organism: Mycobacterium avium subsp. paratuberculosis MAP4 (Prokaryotes > Bacteria > Actinomycetota > Mycobacterium)
The steps and any description are KEGG's general ones. This genome's genes are matched to them by orthology.
Only part of this genome's gene assignments is listed here.

Genes
MAP4_0746: NAD-dependent DNA ligase LigA [K01972; EC 6.5.1.2]
MAP4_3804: replicative DNA helicase DnaB [K02314; EC 5.6.2.3]
MAP4_1692: DNA primase [K02316; EC 2.7.7.101]
MAP4_2525: DNA polymerase I [K02335; EC 2.7.7.7]
MAP4_2594: DNA polymerase III alpha subunit [K02337; EC 2.7.7.7]
MAP4_0002: DNA polymerase III beta subunit [K02338; EC 2.7.7.7]
MAP4_1599: hypothetical protein [K02340; EC 2.7.7.7]
MAP4_3441: DNA polymerase [K02341; EC 2.7.7.7]
MAP4_1898: Exonuclease family protein [K02342; EC 2.7.7.7]
MAP4_3557: DNA polymerase III epsilon subunit dnaQ [K02342; EC 2.7.7.7]
MAP4_3548: DNA polymerase III subunits gamma tau subunit [K02343; EC 2.7.7.7]
MAP4_1527: hypothetical protein, single-strand DNA binding protein family [K03111]
MAP4_3807: single-stranded DNA-binding protein Ssb [K03111]
MAP4_0832: Ribonuclease HII [K03470; EC 3.1.26.4]
MAP4_1845: bifunctional RNase Hacid phosphatase [K22316; EC 3.1.26.4, 3.1.3.73]

Name of this pathway: DNA replication - Mycobacterium avium subsp. paratuberculosis MAP4
KEGG pathway mao03030
Class: Genetic Information Processing > Replication and repair

A complex network of interacting proteins and enzymes is required for DNA replication. Generally, DNA replication follows a multistep enzymatic pathway. At the DNA replication fork, a DNA helicase (DnaB or MCM complex) precedes the DNA synthetic machinery and unwinds the duplex parental DNA in cooperation with the SSB or RPA. On the leading strand, replication occurs continuously in a 5 to 3 direction, whereas on the lagging strand, DNA replication occurs discontinuously by synthesis and joining of short Okazaki fragments. In prokaryotes, the leading strand replication apparatus consists of a DNA polymerase (pol III core), a sliding clamp (beta), and a clamp loader (gamma delta complex). The DNA primase (DnaG) is needed to form RNA primers. Normally, during replication of the lagging-strand DNA template, an RNA primer is removed either by an RNase H or by the 5 to 3 exonuclease activity of DNA pol I, and the DNA ligase joins the Okazaki fragments. In eukaryotes, three DNA polymerases (alpha, delta, and epsilon) have been identified. DNA primase forms a permanent complex with DNA polymerase alpha. PCNA and RFC function as a clamp and a clamp loader. FEN 1 and RNase H1 remove the RNA from the Okazaki fragments and DNA ligase I joins the DNA.
